Histidine metabolism in an organism or community that the file does not name
Subsystem of ModelinRefCondition_indole_c (bgoli/cbmpy-dev), a genome-scale metabolic model of an organism or community that the file does not name. It holds 10 reactions.
The model file names no subsystems; reactions are grouped by the subsystem or pathway that their identifiers have in BiGG, VMH, KEGG or MetaCyc, so a group may be only a fragment of its pathway.

1. Imidazole acetaldeyde dehydrogenase (IMACTD), EC 1.2.1.3
   Nicotinamide adenine dinucleotide + H2O + Imidazole-4-acetaldehyde → 2 H+ + Nicotinamide adenine dinucleotide - reduced + Imidazole-4-acetate  (cytosol)

2. phosphoribosylpyrophosphate synthetase (PRPPS), EC 2.7.6.1
   ATP + alpha-D-Ribose 5-phosphate ⇌ H+ + AMP + 5-Phospho-alpha-D-ribose 1-diphosphate  (cytosol)

3. ATP phosphoribosyltransferase (ATPPRT), EC 2.4.2.17
   ATP + 5-Phospho-alpha-D-ribose 1-diphosphate → Diphosphate + 1-(5-Phosphoribosyl)-ATP  (cytosol)

4. phosphoribosyl-ATP pyrophosphatase (PRATPP), EC 3.6.1.31
   H2O + 1-(5-Phosphoribosyl)-ATP → H+ + Diphosphate + 1-(5-Phosphoribosyl)-AMP  (cytosol)

5. phosphoribosyl-AMP cyclohydrolase (PRAMPC), EC 3.5.4.19
   H2O + 1-(5-Phosphoribosyl)-AMP → 1-(5-Phosphoribosyl)-5-[(5-phosphoribosylamino)methylideneamino]imidazole-4-carboxamide  (cytosol)

6. Imidazole-glycerol-3-phosphate synthase (IG3PS), EC 2.4.2.-, 4.1.3.-, 4.3.2.
   L-Glutamine + 5-[(5-phospho-1-deoxyribulos-1-ylamino)methylideneamino]-1-(5-phosphoribosyl)imidazole-4-carboxamide → H+ + L-Glutamate + 5-Amino-1-(5-Phospho-D-ribosyl)imidazole-4-carboxamide + D-erythro-1-(Imidazol-4-yl)glycerol 3-phosphate  (cytosol)

7. imidazoleglycerol-phosphate dehydratase (IGPDH), EC 4.2.1.19
   D-erythro-1-(Imidazol-4-yl)glycerol 3-phosphate → H2O + 3-(Imidazol-4-yl)-2-oxopropyl phosphate  (cytosol)

8. histidinol-phosphate transaminase (HSTPT), EC 2.6.1.9
   L-Glutamate + 3-(Imidazol-4-yl)-2-oxopropyl phosphate → 2-Oxoglutarate + L-Histidinol phosphate  (cytosol)

9. histidinol-phosphatase (HISTP), EC 3.1.3.15
   H2O + L-Histidinol phosphate → Phosphate + L-Histidinol  (cytosol)

10. histidinol dehydrogenase (HISTD), EC 1.1.1.23
   2 Nicotinamide adenine dinucleotide + H2O + L-Histidinol → 3 H+ + 2 Nicotinamide adenine dinucleotide - reduced + L-Histidine  (cytosol)